# Carbon metabolism - Fuscovulum ytuae
KEGG pathway fyt01200
Organism: Fuscovulum ytuae (Prokaryotes > Bacteria > Alphaproteobacteria > Fuscovulum)
Derived from the reference map by orthology, which does not show that the pathway is active here.
Only part of this genome's gene assignments is listed here.
Class: Pathway map

Carbon metabolism is the most basic aspect of life. This map presents an overall view of central carbon metabolism, where the number of carbons is shown for each compound denoted by a circle, excluding a cofactor (CoA, CoM, THF, or THMPT) that is replaced by an asterisk. The map contains carbon utilization pathways of glycolysis (map00010), pentose phosphate pathway (map00030), and citrate cycle (map00020), and six known carbon fixation pathways (map00710 and map00720) as well as some pathways of methane metabolism (map00680). The six carbon fixation pathways are: (1) reductive pentose phosphate cycle (Calvin cycle) in plants and cyanobacteria that perform oxygenic photosynthesis, (2) reductive citrate cycle in photosynthetic green sulfur bacteria and some chemolithoautotrophs, (3) 3-hydroxypropionate bi-cycle in photosynthetic green nonsulfur bacteria, two variants of 4-hydroxybutyrate pathways in Crenarchaeota called (4) hydroxypropionate-hydroxybutyrate cycle and (5) dicarboxylate-hydroxybutyrate cycle, and (6) reductive acetyl-CoA pathway in methanogenic bacteria.

Ethylmalonyl pathway (module M00373, complete in this genome)
(1) Acetyl-CoA <=> Acetoacetyl-CoA. 2 Acetyl-CoA <=> CoA + Acetoacetyl-CoA (R00238, EC 2.3.1.9). Catalysed by acetyl-CoA C-acetyltransferase: QF092_07445, QF092_09670, bktB (QF092_11325), QF092_14605.
(2) Acetoacetyl-CoA <=> (R)-3-Hydroxybutanoyl-CoA. (R)-3-Hydroxybutanoyl-CoA + NADP+ <=> Acetoacetyl-CoA + NADPH + H+ (R01977, EC 1.1.1.36). Catalysed by acetoacetyl-CoA reductase: QF092_14610.
(3) (R)-3-Hydroxybutanoyl-CoA <=> Crotonoyl-CoA. (R)-3-Hydroxybutanoyl-CoA <=> Crotonoyl-CoA + H2O (R03027, EC 4.2.1.55). Catalysed by 3-hydroxybutyryl-CoA dehydratase: QF092_09855.
(4) Crotonoyl-CoA => (2S)-Ethylmalonyl-CoA. (2S)-Ethylmalonyl-CoA + NADP+ <=> Crotonoyl-CoA + CO2 + NADPH + H+ (R09291, EC 1.3.1.85). Catalysed by crotonyl-CoA carboxylase/reductase: ccrA (QF092_18080).
(5) (2S)-Ethylmalonyl-CoA <=> (2R)-Ethylmalonyl-CoA (R09979, EC 5.1.99.1). Catalysed by methylmalonyl-CoA/ethylmalonyl-CoA epimerase: mce (QF092_00790).
(6) (2R)-Ethylmalonyl-CoA <=> (2S)-Methylsuccinyl-CoA (R09292, EC 5.4.99.63). Catalysed by ethylmalonyl-CoA mutase: QF092_18065.
(7) (2S)-Methylsuccinyl-CoA => 2-Methylfumaryl-CoA. (2S)-Methylsuccinyl-CoA + Electron-transferring flavoprotein <=> 2-Methylfumaryl-CoA + Reduced electron-transferring flavoprotein (R09293, EC 1.3.8.12). Catalysed by (2S)-methylsuccinyl-CoA dehydrogenase: QF092_15420.
(8) 2-Methylfumaryl-CoA <=> L-erythro-3-Methylmalyl-CoA. L-erythro-3-Methylmalyl-CoA <=> 2-Methylfumaryl-CoA + H2O (R05076, EC 4.2.1.148). Catalysed by 2-methylfumaryl-CoA hydratase: QF092_08900.
(9) L-erythro-3-Methylmalyl-CoA <=> Propanoyl-CoA + Glyoxylate. Propanoyl-CoA + Glyoxylate <=> L-erythro-3-Methylmalyl-CoA (R00934, EC 4.1.3.24). Catalysed by malyl-CoA/(S)-citramalyl-CoA lyase: QF092_14495, QF092_14520.
(10) Glyoxylate <=> L-Malyl-CoA. L-Malyl-CoA <=> Acetyl-CoA + Glyoxylate (R00473, EC 4.1.3.24). Catalysed by malyl-CoA/(S)-citramalyl-CoA lyase: QF092_14495, QF092_14520.
(11) L-Malyl-CoA => (S)-Malate. L-Malyl-CoA + H2O <=> (S)-Malate + CoA (R10612, EC 3.1.2.30). Catalysed by (3S)-malyl-CoA thioesterase: QF092_08915.
(12) From the product of step 9: Propanoyl-CoA => (S)-Methylmalonyl-CoA. ATP + Propanoyl-CoA + HCO3- <=> ADP + Orthophosphate + (S)-Methylmalonyl-CoA (R01859, EC 6.4.1.3). Catalysed by propionyl-CoA carboxylase alpha subunit: QF092_07320; propionyl-CoA carboxylase beta subunit: QF092_07345.
(13) (S)-Methylmalonyl-CoA => (R)-Methylmalonyl-CoA. (R)-Methylmalonyl-CoA <=> (S)-Methylmalonyl-CoA (R02765, EC 5.1.99.1). Catalysed by methylmalonyl-CoA/ethylmalonyl-CoA epimerase: mce.
(14) (R)-Methylmalonyl-CoA <=> Succinyl-CoA (R00833, EC 5.4.99.2). Catalysed by methylmalonyl-CoA mutase: scpA (QF092_07310).

Glycolysis (Embden-Meyerhof pathway), glucose => pyruvate (module M00001, complete in this genome)
(1) alpha-D-Glucose => alpha-D-Glucose 6-phosphate. ATP + alpha-D-Glucose <=> ADP + alpha-D-Glucose 6-phosphate (R01786, EC 2.7.1.2). Catalysed by glucokinase: QF092_03800.
(2) alpha-D-Glucose 6-phosphate <=> D-Fructose 6-phosphate (R13199, EC 5.3.1.9). Catalysed by glucose-6-phosphate isomerase: pgi (QF092_05050).
(3) D-Fructose 6-phosphate => D-Fructose 1,6-bisphosphate. ATP + D-Fructose 6-phosphate <=> ADP + D-Fructose 1,6-bisphosphate (R00756, EC 2.7.1.11). Catalysed by 6-phosphofructokinase 2: QF092_18230.
(4) D-Fructose 1,6-bisphosphate <=> Glycerone phosphate + D-Glyceraldehyde 3-phosphate (R01068, EC 4.1.2.13). Catalysed by fructose-bisphosphate aldolase, class II: QF092_05225; fructose-bisphosphate aldolase, class I: QF092_04515.
(5) Glycerone phosphate <=> D-Glyceraldehyde 3-phosphate. D-Glyceraldehyde 3-phosphate <=> Glycerone phosphate (R01015, EC 5.3.1.1). Catalysed by triosephosphate isomerase (TIM): tpiA (QF092_02310).
(6) D-Glyceraldehyde 3-phosphate <=> 3-Phospho-D-glyceroyl phosphate. D-Glyceraldehyde 3-phosphate + Orthophosphate + NAD+ <=> 3-Phospho-D-glyceroyl phosphate + NADH + H+ (R01061, EC 1.2.1.12). Catalysed by glyceraldehyde 3-phosphate dehydrogenase (phosphorylating): gap (QF092_03555), gap (QF092_03565), QF092_10340.
(7) 3-Phospho-D-glyceroyl phosphate <=> 3-Phospho-D-glycerate. ATP + 3-Phospho-D-glycerate <=> ADP + 3-Phospho-D-glyceroyl phosphate (R01512, EC 2.7.2.3). Catalysed by phosphoglycerate kinase: QF092_04510.
(8) 3-Phospho-D-glycerate <=> 2-Phospho-D-glycerate. 2-Phospho-D-glycerate <=> 3-Phospho-D-glycerate (R01518, EC 5.4.2.12). Catalysed by 2,3-bisphosphoglycerate-independent phosphoglycerate mutase: gpmI (QF092_10810).
(9) 2-Phospho-D-glycerate <=> Phosphoenolpyruvate. 2-Phospho-D-glycerate <=> Phosphoenolpyruvate + H2O (R00658, EC 4.2.1.11). Catalysed by enolase 1/2/3: eno (QF092_04960).
(10) Phosphoenolpyruvate => Pyruvate. ATP + Pyruvate <=> ADP + Phosphoenolpyruvate (R00200, EC 2.7.1.40). Catalysed by pyruvate kinase: pyk (QF092_14465).

Citrate cycle (TCA cycle, Krebs cycle) (module M00009, complete in this genome)
(1) Acetyl-CoA + Oxaloacetate <=> Citrate. Citrate + CoA <=> Acetyl-CoA + H2O + Oxaloacetate (R00351, EC 2.3.3.1). Catalysed by citrate synthase: gltA (QF092_05385).
(2) Citrate => Isocitrate. Citrate <=> cis-Aconitate + H2O (R01325, EC 4.2.1.3). Catalysed by aconitate hydratase: acnA (QF092_04695). Then: Isocitrate <=> cis-Aconitate + H2O (R01900, EC 4.2.1.3). Catalysed by aconitate hydratase: acnA. Alternatively: Citrate <=> Isocitrate (R01324, EC 4.2.1.3). Catalysed by aconitate hydratase: acnA.
(3) Isocitrate => 2-Oxoglutarate. Isocitrate + NADP+ <=> Oxalosuccinate + NADPH + H+ (R01899, EC 1.1.1.42). Catalysed by isocitrate dehydrogenase: QF092_03940. Then: Oxalosuccinate <=> 2-Oxoglutarate + CO2 (R00268, EC 1.1.1.42). Catalysed by isocitrate dehydrogenase: QF092_03940. Alternatively: Isocitrate + NADP+ <=> 2-Oxoglutarate + CO2 + NADPH + H+ (R00267, EC 1.1.1.42). Catalysed by isocitrate dehydrogenase: QF092_03940.
(4) 2-Oxoglutarate + Enzyme N6-(lipoyl)lysine => [Dihydrolipoyllysine-residue succinyltransferase] S-succinyldihydrolipoyllysine. 2-Oxoglutarate + Thiamin diphosphate <=> 3-Carboxy-1-hydroxypropyl-ThPP + CO2 (R00621, EC 1.2.4.2). Catalysed by 2-oxoglutarate dehydrogenase E1 component: QF092_08960. Then: 3-Carboxy-1-hydroxypropyl-ThPP + Enzyme N6-(lipoyl)lysine <=> [Dihydrolipoyllysine-residue succinyltransferase] S-succinyldihydrolipoyllysine + Thiamin diphosphate (R03316, EC 1.2.4.2). Catalysed by 2-oxoglutarate dehydrogenase E1 component: QF092_08960. Alternatively: 2-Oxoglutarate + Enzyme N6-(lipoyl)lysine <=> [Dihydrolipoyllysine-residue succinyltransferase] S-succinyldihydrolipoyllysine + CO2 (R01700, EC 1.2.4.2). Catalysed by 2-oxoglutarate dehydrogenase E1 component: QF092_08960.
(5) [Dihydrolipoyllysine-residue succinyltransferase] S-succinyldihydrolipoyllysine => Succinyl-CoA + Enzyme N6-(dihydrolipoyl)lysine. Succinyl-CoA + Enzyme N6-(dihydrolipoyl)lysine <=> CoA + [Dihydrolipoyllysine-residue succinyltransferase] S-succinyldihydrolipoyllysine (R02570, EC 2.3.1.61). Catalysed by 2-oxoglutarate dehydrogenase E2 component (dihydrolipoamide succinyltransferase): odhB (QF092_08965).
(6) Enzyme N6-(dihydrolipoyl)lysine => Enzyme N6-(lipoyl)lysine. Enzyme N6-(dihydrolipoyl)lysine + NAD+ <=> Enzyme N6-(lipoyl)lysine + NADH + H+ (R07618, EC 1.8.1.4). Catalysed by dihydrolipoyl dehydrogenase: lpdA (QF092_03490), lpdA (QF092_08975).
(7) Succinyl-CoA <=> Succinate. ATP + Succinate + CoA <=> ADP + Orthophosphate + Succinyl-CoA (R00405, EC 6.2.1.5). Catalysed by succinyl-CoA synthetase alpha subunit: sucD (QF092_08950); succinyl-CoA synthetase beta subunit: sucC (QF092_08945).
(8) Succinate <=> Fumarate. Quinone + Succinate <=> Hydroquinone + Fumarate (R02164, EC 1.3.5.1). Catalysed by succinate dehydrogenase flavoprotein subunit: sdhA (QF092_08880); succinate dehydrogenase iron-sulfur subunit: QF092_08865; succinate dehydrogenase cytochrome b subunit: sdhC (QF092_08890); succinate dehydrogenase membrane anchor subunit: sdhD (QF092_08885).
(9) Fumarate <=> (S)-Malate. (S)-Malate <=> Fumarate + H2O (R01082, EC 4.2.1.2). Catalysed by fumarate hydratase, class II: fumC (QF092_01160).
(10) (S)-Malate <=> Oxaloacetate. (S)-Malate + NAD+ <=> Oxaloacetate + NADH + H+ (R00342, EC 1.1.1.37). Catalysed by malate dehydrogenase: mdh (QF092_08925).

Pentose phosphate pathway, non-oxidative phase, fructose-6P => ribose-5P (module M00007, complete in this genome)
(1) D-Fructose 6-phosphate + D-Glyceraldehyde 3-phosphate <=> D-Erythrose 4-phosphate + D-Xylulose 5-phosphate (R01067, EC 2.2.1.1). Catalysed by transketolase: tkt (QF092_03575).
(2) D-Erythrose 4-phosphate + D-Fructose 6-phosphate <=> Sedoheptulose 7-phosphate + D-Glyceraldehyde 3-phosphate. Sedoheptulose 7-phosphate + D-Glyceraldehyde 3-phosphate <=> D-Erythrose 4-phosphate + D-Fructose 6-phosphate (R08575, EC 2.2.1.2). Catalysed by transaldolase: fsa (QF092_16560).
(3) Sedoheptulose 7-phosphate + D-Glyceraldehyde 3-phosphate <=> D-Ribose 5-phosphate + D-Xylulose 5-phosphate (R01641, EC 2.2.1.1). Catalysed by transketolase: tkt.
(4) D-Xylulose 5-phosphate <=> D-Ribulose 5-phosphate. D-Ribulose 5-phosphate <=> D-Xylulose 5-phosphate (R01529, EC 5.1.3.1). Catalysed by ribulose-phosphate 3-epimerase: rpe (QF092_04020).
(5) D-Ribulose 5-phosphate <=> D-Ribose 5-phosphate. D-Ribose 5-phosphate <=> D-Ribulose 5-phosphate (R01056, EC 5.3.1.6). Catalysed by ribose 5-phosphate isomerase A: rpiA (QF092_08290).

Entner-Doudoroff pathway, glucose-6P => glyceraldehyde-3P + pyruvate (module M00008, complete in this genome)
(1) beta-D-Glucose 6-phosphate => D-Glucono-1,5-lactone 6-phosphate. beta-D-Glucose 6-phosphate + NADP+ <=> D-Glucono-1,5-lactone 6-phosphate + NADPH + H+ (R02736, EC 1.1.1.363, 1.1.1.49). Catalysed by glucose-6-phosphate 1-dehydrogenase: zwf (QF092_05060).
(2) D-Glucono-1,5-lactone 6-phosphate => 6-Phospho-D-gluconate. D-Glucono-1,5-lactone 6-phosphate + H2O <=> 6-Phospho-D-gluconate (R02035, EC 3.1.1.31). Catalysed by 6-phosphogluconolactonase: pgl (QF092_05055).
(3) 6-Phospho-D-gluconate => 2-Dehydro-3-deoxy-6-phospho-D-gluconate. 6-Phospho-D-gluconate <=> 2-Dehydro-3-deoxy-6-phospho-D-gluconate + H2O (R02036, EC 4.2.1.12). Catalysed by phosphogluconate dehydratase: edd (QF092_02515).
(4) 2-Dehydro-3-deoxy-6-phospho-D-gluconate <=> D-Glyceraldehyde 3-phosphate + Pyruvate (R05605, EC 4.1.2.14). Catalysed by 2-dehydro-3-deoxyphosphogluconate aldolase / (4S)-4-hydroxy-2-oxoglutarate aldolase: QF092_02510.

Glycine cleavage system (module M00621, complete in this genome)
(1) Glycine + Lipoylprotein <=> [Protein]-S8-aminomethyldihydrolipoyllysine + CO2 (R03425, EC 1.4.4.2). Catalysed by glycine cleavage system P protein (glycine dehydrogenase): gcvP (QF092_18265).
(2) [Protein]-S8-aminomethyldihydrolipoyllysine + Tetrahydrofolate <=> Dihydrolipoylprotein + 5,10-Methylenetetrahydrofolate + Ammonia (R04125, EC 2.1.2.10). Catalysed by glycine cleavage system T protein (aminomethyltransferase): QF092_01070, QF092_01100, gcvT (QF092_18255), QF092_19775.
(3) Dihydrolipoylprotein => Lipoylprotein. Dihydrolipoylprotein + NAD+ <=> Lipoylprotein + NADH + H+ (R03815, EC 1.8.1.4). Catalysed by dihydrolipoyl dehydrogenase: lpdA.
(4) From the substrate of step 2: Glycine + Tetrahydrofolate => Ammonia + 5,10-Methylenetetrahydrofolate. Glycine + Tetrahydrofolate + NAD+ <=> 5,10-Methylenetetrahydrofolate + Ammonia + CO2 + NADH + H+ (R01221, EC 1.4.1.27). Catalysed by glycine cleavage system P protein (glycine dehydrogenase): gcvP; dihydrolipoyl dehydrogenase: lpdA; glycine cleavage system T protein (aminomethyltransferase): QF092_01070, QF092_01100, gcvT, QF092_19775; glycine cleavage system H protein: gcvH (QF092_18260).

Serine biosynthesis, glycerate-3P => serine (module M00020, complete in this genome)
(1) 3-Phospho-D-glycerate => 3-Phosphonooxypyruvate. 3-Phospho-D-glycerate + NAD+ <=> 3-Phosphonooxypyruvate + NADH + H+ (R01513, EC 1.1.1.95). Catalysed by D-3-phosphoglycerate dehydrogenase / 2-oxoglutarate reductase: serA (QF092_11345), QF092_11940.
(2) 3-Phosphonooxypyruvate => O-Phospho-L-serine. O-Phospho-L-serine + 2-Oxoglutarate <=> 3-Phosphonooxypyruvate + L-Glutamate (R04173, EC 2.6.1.52). Catalysed by phosphoserine aminotransferase: QF092_11350.
(3) O-Phospho-L-serine => L-Serine. O-Phospho-L-serine + H2O <=> L-Serine + Orthophosphate (R00582, EC 3.1.3.3). Catalysed by phosphoserine phosphatase: serB (QF092_11355).

Cysteine biosynthesis, serine => cysteine (module M00021, complete in this genome)
(1) L-Serine => O-Acetyl-L-serine. L-Serine + Acetyl-CoA <=> O-Acetyl-L-serine + CoA (R00586, EC 2.3.1.30). Catalysed by serine O-acetyltransferase: cysE (QF092_04540), QF092_16990, QF092_17035.
(2) O-Acetyl-L-serine + Hydrogen sulfide => L-Cysteine. O-Acetyl-L-serine + Hydrogen sulfide <=> L-Cysteine + Acetate (R00897, EC 2.5.1.47). Catalysed by cysteine synthase: QF092_01660.

CAM (Crassulacean acid metabolism), light (module M00169, complete in this genome)
(1) (S)-Malate <=> Pyruvate + CO2. (S)-Malate + NADP+ <=> Pyruvate + CO2 + NADPH + H+ (R00216, EC 1.1.1.40). Catalysed by malate dehydrogenase (oxaloacetate-decarboxylating)(NADP+): QF092_18480.
(2) Pyruvate => Phosphoenolpyruvate. ATP + Pyruvate + Orthophosphate <=> AMP + Phosphoenolpyruvate + Diphosphate (R00206, EC 2.7.9.1). Catalysed by pyruvate, orthophosphate dikinase: QF092_00190.

3-Hydroxypropionate bi-cycle (module M00376, partly present)
(1) Acetyl-CoA => Malonyl-CoA. ATP + Acetyl-CoA + HCO3- <=> ADP + Orthophosphate + Malonyl-CoA (R00742, EC 6.4.1.2). Catalysed by acetyl-CoA carboxylase, biotin carboxylase subunit: accC (QF092_02985), QF092_03250; acetyl-CoA carboxylase carboxyl transferase subunit alpha: QF092_14500; acetyl-CoA carboxylase carboxyl transferase subunit beta: accD (QF092_11120); acetyl-CoA carboxylase biotin carboxyl carrier protein: accB (QF092_02990), QF092_03255.
(2) Malonyl-CoA => 3-Oxopropanoate. Reaction R00740.
(3) 3-Oxopropanoate => 3-Hydroxypropanoate. Reaction R09289.
(4) 3-Hydroxypropanoate => 3-Hydroxypropionyl-CoA. Reaction R09286.
(5) 3-Hydroxypropionyl-CoA => Propenoyl-CoA. 3-Hydroxypropionyl-CoA <=> Propenoyl-CoA + H2O (R03045, EC 4.2.1.17). Catalysed by 3-hydroxyacyl-CoA dehydrogenase / enoyl-CoA hydratase / 3-hydroxybutyryl-CoA epimerase: QF092_09685.
(6) Propenoyl-CoA => Propanoyl-CoA. Reaction R00919.
(7) Propanoyl-CoA => (S)-Methylmalonyl-CoA. Reaction R01859 (QF092_07320, QF092_07345), as in step 12 of module M00373.
(8) (S)-Methylmalonyl-CoA => (R)-Methylmalonyl-CoA. Reaction R02765 (mce), as in step 13 of module M00373.
(9) (R)-Methylmalonyl-CoA => Succinyl-CoA. Reaction R00833 (scpA), as in step 14 of module M00373.
(10) Succinyl-CoA <=> Succinate. Reaction R00406.
(11) Succinate <=> Fumarate. Reaction R02164 (sdhA, QF092_08865, sdhC, sdhD), as in step 8 of module M00009.
(12) Fumarate <=> (S)-Malate. Reaction R01082 (fumC), as in step 9 of module M00009.
(13) (S)-Malate <=> L-Malyl-CoA. Reaction R00406.
(14) L-Malyl-CoA <=> Acetyl-CoA + Glyoxylate. Reaction R00473 (QF092_14495, QF092_14520), as in step 10 of module M00373.
(15) From the product of step 6: Propanoyl-CoA <=> L-erythro-3-Methylmalyl-CoA. Reaction R00934 (QF092_14495, QF092_14520), as in step 9 of module M00373.
(16) L-erythro-3-Methylmalyl-CoA <=> 2-Methylfumaryl-CoA. Reaction R05076 (QF092_08900), as in step 8 of module M00373.
(17) 2-Methylfumaryl-CoA <=> 3-Methylfumaryl-CoA (R09283, EC 5.4.1.3). Catalysed by 2-methylfumaryl-CoA isomerase: QF092_04135.
(18) 3-Methylfumaryl-CoA => (3S)-Citramalyl-CoA. 3-Methylfumaryl-CoA + H2O <=> (3S)-Citramalyl-CoA (R09282, EC 4.2.1.153). Catalysed by 3-methylfumaryl-CoA hydratase: QF092_04130.
(19) (3S)-Citramalyl-CoA <=> Acetyl-CoA + Pyruvate (R00237, EC 4.1.3.25). Catalysed by malyl-CoA/(S)-citramalyl-CoA lyase: QF092_14495, QF092_14520.

Reductive pentose phosphate cycle (Calvin cycle) (module M00165, partly present)
(1) CO2 + D-Ribulose 1,5-bisphosphate => 3-Phospho-D-glycerate. Reaction R00024.
(2) 3-Phospho-D-glycerate <=> 3-Phospho-D-glyceroyl phosphate. Reaction R01512 (QF092_04510), as in step 7 of module M00001.
(3) 3-Phospho-D-glyceroyl phosphate <=> D-Glyceraldehyde 3-phosphate. Reaction R01061 (gap, QF092_10340), as in step 6 of module M00001.
(4) D-Glyceraldehyde 3-phosphate <=> Glycerone phosphate. Reaction R01015 (tpiA), as in step 5 of module M00001.
(5) D-Glyceraldehyde 3-phosphate + Glycerone phosphate <=> D-Fructose 1,6-bisphosphate. Reaction R01068 (QF092_05225, QF092_04515), as in step 4 of module M00001.
(6) D-Fructose 1,6-bisphosphate => D-Fructose 6-phosphate. D-Fructose 1,6-bisphosphate + H2O <=> D-Fructose 6-phosphate + Orthophosphate (R00762, EC 3.1.3.11). Catalysed by fructose-1,6-bisphosphatase II / sedoheptulose-1,7-bisphosphatase: glpX (QF092_08590).
(7) D-Fructose 6-phosphate + D-Glyceraldehyde 3-phosphate <=> D-Erythrose 4-phosphate + D-Xylulose 5-phosphate. Reaction R01067 (tkt), as in step 1 of module M00007.
(8) D-Erythrose 4-phosphate + Glycerone phosphate => Sedoheptulose 1,7-bisphosphate. Sedoheptulose 1,7-bisphosphate <=> Glycerone phosphate + D-Erythrose 4-phosphate (R01829, EC 4.1.2.13). Catalysed by fructose-bisphosphate aldolase, class II: QF092_05225; fructose-bisphosphate aldolase, class I: QF092_04515.
(9) From the product of step 7: D-Erythrose 4-phosphate + D-Fructose 6-phosphate <=> Sedoheptulose 7-phosphate + D-Glyceraldehyde 3-phosphate. Reaction R08575 (fsa), as in step 2 of module M00007.
(10) From the product of step 8: Sedoheptulose 1,7-bisphosphate => Sedoheptulose 7-phosphate. Sedoheptulose 1,7-bisphosphate + H2O <=> Sedoheptulose 7-phosphate + Orthophosphate (R01845, EC 3.1.3.11, 3.1.3.37). Catalysed by fructose-1,6-bisphosphatase II / sedoheptulose-1,7-bisphosphatase: glpX.
(11) Sedoheptulose 7-phosphate + D-Glyceraldehyde 3-phosphate <=> D-Ribose 5-phosphate + D-Xylulose 5-phosphate. Reaction R01641 (tkt), as in step 3 of module M00007.
(12) D-Ribose 5-phosphate <=> D-Ribulose 5-phosphate. Reaction R01056 (rpiA), as in step 5 of module M00007.
(13) From the product of step 11: D-Xylulose 5-phosphate <=> D-Ribulose 5-phosphate. Reaction R01529 (rpe), as in step 4 of module M00007.
(14) D-Ribulose 5-phosphate => D-Ribulose 1,5-bisphosphate. Reaction R01523.

Formaldehyde assimilation, serine pathway (module M00346, partly present)
(1) Glycine => L-Serine. 5,10-Methylenetetrahydrofolate + Glycine + H2O <=> Tetrahydrofolate + L-Serine (R00945, EC 2.1.2.1). Catalysed by glycine hydroxymethyltransferase: QF092_11725, glyA (QF092_18445).
(2) L-Serine => Hydroxypyruvate. L-Serine + Glyoxylate <=> Hydroxypyruvate + Glycine (R00588, EC 2.6.1.45). Catalysed by alanine-glyoxylate transaminase / serine-glyoxylate transaminase / serine-pyruvate transaminase: QF092_06515, QF092_10360, QF092_14525.
(3) Hydroxypyruvate => D-Glycerate. Reaction R01388.
(4) D-Glycerate => 2-Phospho-D-glycerate. D-Glycerate + ATP <=> 2-Phospho-D-glycerate + ADP (R08572, EC 2.7.1.165). Catalysed by glycerate 2-kinase: QF092_01480.
(5) 2-Phospho-D-glycerate <=> Phosphoenolpyruvate. Reaction R00658 (eno), as in step 9 of module M00001.
(6) Phosphoenolpyruvate => Oxaloacetate. Reaction R00345.
(7) Oxaloacetate <=> (S)-Malate. Reaction R00342 (mdh), as in step 10 of module M00009.
(8) (S)-Malate => L-Malyl-CoA. ATP + (S)-Malate + CoA <=> ADP + Orthophosphate + L-Malyl-CoA (R01256, EC 6.2.1.9). Catalysed by malate-CoA ligase subunit alpha: sucD (QF092_14510); malate-CoA ligase subunit beta: QF092_14515.
(9) L-Malyl-CoA <=> Glyoxylate. Reaction R00473 (QF092_14495, QF092_14520), as in step 10 of module M00373.
(10) Glyoxylate => Glycine. Reaction R00588 (QF092_06515, QF092_10360, QF092_14525), as in step 2 of module M00346.

Methylcitrate cycle (module M00982, partly present)
(1) Oxaloacetate + Propanoyl-CoA <=> 2-Methylcitrate. Reaction R00931.
(2) 2-Methylcitrate => 2-Methyl-trans-aconitate. Reaction R11263.
(3) 2-Methyl-trans-aconitate => (Z)-But-2-ene-1,2,3-tricarboxylate. Reaction R11264.
  Alternative to steps 2-3: 2-Methylcitrate => (Z)-But-2-ene-1,2,3-tricarboxylate. 2-Methylcitrate <=> (Z)-But-2-ene-1,2,3-tricarboxylate + H2O (R04424, EC 4.2.1.79). Catalysed by 2-methylcitrate dehydratase: QF092_17785.
(4) (Z)-But-2-ene-1,2,3-tricarboxylate <=> (2S,3R)-3-Hydroxybutane-1,2,3-tricarboxylate. (2S,3R)-3-Hydroxybutane-1,2,3-tricarboxylate <=> (Z)-But-2-ene-1,2,3-tricarboxylate + H2O (R04425, EC 4.2.1.99). Catalysed by aconitate hydratase A / 2-methylisocitrate dehydratase: acnA.
(5) (2S,3R)-3-Hydroxybutane-1,2,3-tricarboxylate <=> Succinate. Reaction R00409.
(6) Succinate <=> Fumarate. Reaction R02164 (sdhA, QF092_08865, sdhC, sdhD), as in step 8 of module M00009.
(7) Fumarate <=> (S)-Malate. Reaction R01082 (fumC), as in step 9 of module M00009.
(8) (S)-Malate <=> Oxaloacetate. Reaction R00342 (mdh), as in step 10 of module M00009.

Further reactions
  Crotonoyl-CoA <=> (S)-3-Hydroxybutanoyl-CoA. (S)-3-Hydroxybutanoyl-CoA <=> Crotonoyl-CoA + H2O (R03026, EC 4.2.1.150, 4.2.1.17). Catalysed by short-chain-enoyl-CoA hydratase: QF092_13275, QF092_13655; 3-hydroxyacyl-CoA dehydrogenase / enoyl-CoA hydratase / 3-hydroxybutyryl-CoA epimerase: QF092_09685.
  (S)-3-Hydroxybutanoyl-CoA <=> Acetoacetyl-CoA. (S)-3-Hydroxybutanoyl-CoA + NAD+ <=> Acetoacetyl-CoA + NADH + H+ (R01975, EC 1.1.1.35). Catalysed by 3-hydroxyacyl-CoA dehydrogenase / enoyl-CoA hydratase / 3-hydroxybutyryl-CoA epimerase: QF092_09685; 3-hydroxyacyl-CoA dehydrogenase: QF092_03135.
  Pyruvate => Oxaloacetate. ATP + Pyruvate + HCO3- <=> ADP + Orthophosphate + Oxaloacetate (R00344, EC 6.4.1.1). Catalysed by pyruvate carboxylase: QF092_07750.
  Glyoxylate + L-Glutamate => 2-Oxoglutarate + Glycine. Glycine + 2-Oxoglutarate <=> Glyoxylate + L-Glutamate (R00372, EC 2.6.1.44). Catalysed by alanine-glyoxylate transaminase / serine-glyoxylate transaminase / serine-pyruvate transaminase: QF092_06515, QF092_10360, QF092_14525.
  Glyoxylate => Glycine. L-Alanine + Glyoxylate <=> Pyruvate + Glycine (R00369, EC 2.6.1.44). Catalysed by alanine-glyoxylate transaminase / serine-glyoxylate transaminase / serine-pyruvate transaminase: QF092_06515, QF092_10360, QF092_14525.
  beta-D-Glucose 6-phosphate => D-Glucono-1,5-lactone 6-phosphate. beta-D-Glucose 6-phosphate + NAD+ <=> D-Glucono-1,5-lactone 6-phosphate + NADH + H+ (R10907, EC 1.1.1.363). Catalysed by glucose-6-phosphate 1-dehydrogenase: zwf.
  Acetate <=> Acetyl phosphate. ATP + Acetate <=> ADP + Acetyl phosphate (R00315, EC 2.7.2.1). Catalysed by acetate kinase: QF092_06130.
  Acetate => Acetyl-CoA. ATP + Acetate + CoA <=> AMP + Diphosphate + Acetyl-CoA (R00235, EC 6.2.1.1). Catalysed by acetyl-CoA synthetase: acs (QF092_07105).
  Formate + Tetrahydrofolate => 10-Formyltetrahydrofolate. Tetrahydrofolate + Formate + ATP <=> ADP + Orthophosphate + 10-Formyltetrahydrofolate (R00943, EC 6.3.4.3). Catalysed by formate--tetrahydrofolate ligase: QF092_17940.
  10-Formyltetrahydrofolate => 5,10-Methenyltetrahydrofolate. 5,10-Methenyltetrahydrofolate + H2O <=> 10-Formyltetrahydrofolate + H+ (R01655, EC 3.5.4.9). Catalysed by methylenetetrahydrofolate dehydrogenase (NADP+) / methenyltetrahydrofolate cyclohydrolase: folD (QF092_17950).
  5,10-Methenyltetrahydrofolate => 5,10-Methylenetetrahydrofolate. 5,10-Methylenetetrahydrofolate + NADP+ <=> 5,10-Methenyltetrahydrofolate + NADPH (R01220, EC 1.5.1.5). Catalysed by methylenetetrahydrofolate dehydrogenase (NADP+) / methenyltetrahydrofolate cyclohydrolase: folD.
  5,10-Methylenetetrahydrofolate => 5-Methyltetrahydrofolate. 5-Methyltetrahydrofolate + NAD+ <=> 5,10-Methylenetetrahydrofolate + NADH + H+ (R07168, EC 1.5.1.54). Catalysed by methylenetetrahydrofolate reductase (NADH): QF092_04490, metF (QF092_07465).
  3-Oxopropanoate => Acetyl-CoA. 3-Oxopropanoate + CoA + NAD+ <=> Acetyl-CoA + CO2 + NADH + H+ (R00705, EC 1.2.1.18, 1.2.1.27). Catalysed by malonate-semialdehyde dehydrogenase (acetylating) / methylmalonate-semialdehyde dehydrogenase: QF092_03520.
  3-Oxopropanoate => Acetyl-CoA. 3-Oxopropanoate + CoA + NADP+ <=> Acetyl-CoA + CO2 + NADPH + H+ (R00706, EC 1.2.1.18). Catalysed by malonate-semialdehyde dehydrogenase (acetylating) / methylmalonate-semialdehyde dehydrogenase: QF092_03520.
  Trimethylamine => 2-(Methylthio)ethanesulfonate. Trimethylamine + Coenzyme M <=> 2-(Methylthio)ethanesulfonate + Dimethylamine (R09124, EC 2.1.1.250). Catalysed by trimethylamine---corrinoid protein Co-methyltransferase: QF092_02110, QF092_04255, QF092_05110, QF092_08790, QF092_15235, QF092_15360, QF092_17750, QF092_19295.
  2-Dehydro-3-deoxy-D-gluconate => 2-Dehydro-3-deoxy-6-phospho-D-gluconate. ATP + 2-Dehydro-3-deoxy-D-gluconate <=> ADP + 2-Dehydro-3-deoxy-6-phospho-D-gluconate (R01541, EC 2.7.1.45). Catalysed by 2-dehydro-3-deoxygluconokinase: QF092_13645.
  D-arabino-Hex-3-ulose 6-phosphate <=> D-Fructose 6-phosphate (R05339, EC 5.3.1.27). Catalysed by 6-phospho-3-hexuloisomerase: QF092_13185.
  Oxaloacetate => Phosphoenolpyruvate. ATP + Oxaloacetate <=> ADP + Phosphoenolpyruvate + CO2 (R00341, EC 4.1.1.49). Catalysed by phosphoenolpyruvate carboxykinase (ATP): QF092_15430.
  D-Ribose 5-phosphate <=> 5-Phospho-alpha-D-ribose 1-diphosphate. ATP + D-Ribose 5-phosphate <=> AMP + 5-Phospho-alpha-D-ribose 1-diphosphate (R01049, EC 2.7.6.1). Catalysed by ribose-phosphate pyrophosphokinase: QF092_00005, QF092_09880.
  2-Oxoglutarate <=> L-Glutamate. L-Glutamate + NADP+ + H2O <=> 2-Oxoglutarate + Ammonia + NADPH + H+ (R00248, EC 1.4.1.3). Catalysed by glutamate dehydrogenase (NAD(P)+): QF092_08555.
  (S)-Malate <=> Acetyl-CoA + Glyoxylate. (S)-Malate + CoA <=> Acetyl-CoA + H2O + Glyoxylate (R00472, EC 2.3.3.9). Catalysed by malate synthase: QF092_05495.
  Pyruvate => Acetyl-CoA. Pyruvate + CoA + NAD+ <=> Acetyl-CoA + CO2 + NADH + H+ (R00209, EC 1.2.1.104). Catalysed by pyruvate dehydrogenase E1 component subunit alpha: pdhA (QF092_04525); pyruvate dehydrogenase E1 component subunit beta: QF092_04530; dihydrolipoyl dehydrogenase: lpdA; pyruvate dehydrogenase E2 component (dihydrolipoyllysine-residue acetyltransferase): QF092_04535.
  (S)-3-Hydroxybutanoyl-CoA <=> Acetoacetyl-CoA. (S)-3-Hydroxybutanoyl-CoA + NADP+ <=> Acetoacetyl-CoA + NADPH + H+ (R01976, EC 1.1.1.157). Catalysed by 3-hydroxybutyryl-CoA dehydrogenase: QF092_08650, QF092_15470.
  2-Oxoglutarate => Succinyl-CoA. 2-Oxoglutarate + CoA + NAD+ <=> Succinyl-CoA + CO2 + NADH + H+ (R08549, EC 1.2.1.105). Catalysed by 2-oxoglutarate dehydrogenase E1 component: QF092_08960; dihydrolipoyl dehydrogenase: lpdA; 2-oxoglutarate dehydrogenase E2 component (dihydrolipoamide succinyltransferase): odhB.
  alpha-D-Glucose 6-phosphate <=> beta-D-Fructose 6-phosphate (R02740, EC 5.3.1.9). Catalysed by glucose-6-phosphate isomerase: pgi.
  L-Serine => Ammonia + Pyruvate. L-Serine <=> Pyruvate + Ammonia (R00220, EC 4.3.1.17, 4.3.1.19). Catalysed by L-serine dehydratase: QF092_08305; threonine dehydratase: QF092_00680, QF092_07380, ilvA (QF092_13490).
  Formate => CO2. Formate + NAD+ <=> H+ + CO2 + NADH (R00519, EC 1.17.1.9). Catalysed by formate dehydrogenase major subunit: fdhF (QF092_13965); formate dehydrogenase iron-sulfur subunit: QF092_13960; formate dehydrogenase subunit delta: QF092_13975; formate dehydrogenase subunit gamma: QF092_13955.
  Dimethylamine => Methylamine. Dimethylamine + H2O + Electron-transferring flavoprotein <=> Methylamine + Formaldehyde + Reduced electron-transferring flavoprotein (R01588, EC 1.5.8.1). Catalysed by dimethylamine/trimethylamine dehydrogenase: QF092_00980, QF092_17580, QF092_18440, QF092_19300.
  Trimethylamine => Dimethylamine. Trimethylamine + H2O + Electron-transferring flavoprotein <=> Dimethylamine + Formaldehyde + Reduced electron-transferring flavoprotein (R02511, EC 1.5.8.2). Catalysed by dimethylamine/trimethylamine dehydrogenase: QF092_00980, QF092_17580, QF092_18440, QF092_19300.
  D-Gluconic acid => 6-Phospho-D-gluconate. ATP + D-Gluconic acid <=> ADP + 6-Phospho-D-gluconate (R01737, EC 2.7.1.12). Catalysed by gluconokinase: QF092_19345.
  Formaldehyde => Formate. S-Formylglutathione + H2O <=> Formate + Glutathione (R00527, EC 3.1.2.12). Catalysed by S-formylglutathione hydrolase: fghA (QF092_11060).
  Formaldehyde => Formate. S-(Hydroxymethyl)glutathione + NAD+ <=> S-Formylglutathione + NADH + H+ (R06983, EC 1.1.1.284). Catalysed by S-(hydroxymethyl)glutathione dehydrogenase / alcohol dehydrogenase: QF092_10785, QF092_19010.
  Formamide => Formate + Ammonia. Formamide + H2O <=> Formate + Ammonia (R00524, EC 3.5.1.49). Catalysed by formamidase: QF092_07505.
  D-Glucono-1,5-lactone => D-Gluconic acid. D-Glucono-1,5-lactone + H2O <=> D-Gluconic acid (R01519, EC 3.1.1.17). Catalysed by gluconolactonase: QF092_19355.

Modules complete in this genome
  Serine biosynthesis, glycerate-3P => serine (M00020)
  Cysteine biosynthesis, serine => cysteine (M00021)
  Citrate cycle, first carbon oxidation, oxaloacetate => 2-oxoglutarate (M00010)
  Citrate cycle, second carbon oxidation, 2-oxoglutarate => oxaloacetate (M00011)
  Glycolysis, core module involving three-carbon compounds (M00002)
  PRPP biosynthesis, ribose-5P => PRPP (M00005)
  Glycolysis (Embden-Meyerhof pathway), glucose => pyruvate (M00001)
  Pentose phosphate pathway, non-oxidative phase, fructose-6P => ribose-5P (M00007)
  Entner-Doudoroff pathway, glucose-6P => glyceraldehyde-3P + pyruvate (M00008)
  Citrate cycle (TCA cycle, Krebs cycle) (M00009)
  Ethylmalonyl pathway (M00373)
  Propanoyl-CoA metabolism, propanoyl-CoA => succinyl-CoA (M00741)
  Glycine cleavage system (M00621)
  Pyruvate oxidation, pyruvate => acetyl-CoA (M00307)
  CAM (Crassulacean acid metabolism), light (M00169)
